One subsystem of AGORA2 Staphylococcus aureus subsp aureus 55 2053, a genome-scale metabolic model of Staphylococcus aureus subsp aureus 55 2053, version 2.01: 17 reactions and 16 genes.

1. ATP phosphoribosyltransferase, EC 2.4.2.17
   ATP + 5-Phospho-alpha-D-ribose 1-diphosphate => Diphosphate + 1-(5-Phosphoribosyl)-ATP  (cytosol)
   Genes: 585143.3.192_2.peg

2. phosphoribosyl-ATP pyrophosphatase, EC 3.6.1.31
   H2O + 1-(5-Phosphoribosyl)-ATP => H+ + Diphosphate + 1-(5-Phosphoribosyl)-AMP  (cytosol)
   Genes: 585143.3.183_5_4.peg

3. phosphoribosyl-AMP cyclohydrolase, EC 3.5.4.19
   H2O + 1-(5-Phosphoribosyl)-AMP => 1-(5-Phosphoribosyl)-5-[(5-phosphoribosylamino)methylideneamino]imidazole-4-carboxamide  (cytosol)
   Genes: 585143.3.183_5_4.peg

4. 1-(5-phosphoribosyl)-5-[(5-phosphoribosylamino)methylideneamino)imidazole-4-carboxamide isomerase, EC 5.3.1.16
   1-(5-Phosphoribosyl)-5-[(5-phosphoribosylamino)methylideneamino]imidazole-4-carboxamide <=> 5-[(5-phospho-1-deoxyribulos-1-ylamino)methylideneamino]-1-(5-phosphoribosyl)imidazole-4-carboxamide  (cytosol)
   Genes: 585143.3.185_6.peg

5. Imidazole-glycerol-3-phosphate synthase, EC 2.4.2.-
   L-glutamine + 5-[(5-phospho-1-deoxyribulos-1-ylamino)methylideneamino]-1-(5-phosphoribosyl)imidazole-4-carboxamide => 5-Amino-1-(5-Phospho-D-ribosyl)imidazole-4-carboxamide + D-erythro-1-(Imidazol-4-yl)glycerol 3-phosphate + L-glutamate + H+  (cytosol)
   Genes: 585143.3.186_7.peg

6. imidazoleglycerol-phosphate dehydratase, EC 4.2.1.19
   D-erythro-1-(Imidazol-4-yl)glycerol 3-phosphate => H2O + 3-(Imidazol-4-yl)-2-oxopropyl phosphate  (cytosol)
   Genes: 585143.3.187_8.peg

7. Histidinol-phosphate aminotransferase (EC 2.6.1.9)
   2-Oxoglutarate + L-Histidinol phosphate <=> L-glutamate + 3-(Imidazol-4-yl)-2-oxopropyl phosphate  (cytosol)
   Genes: 585143.3.188_9.peg or 585143.3.189_9.peg

8. histidinol-phosphatase, EC 3.1.3.15
   H2O + L-Histidinol phosphate => L-Histidinol + phosphate  (cytosol)

9. histidinol dehydrogenase, EC 1.1.1.23
   H2O + L-Histidinol + 2 NAD+ => 3 H+ + L-histidine + 2 NADH  (cytosol)
   Genes: 585143.3.190_15.peg

10. Histidase, EC 4.3.1.3
   L-histidine => Ammonium + Urocanate  (cytosol)
   Genes: SAAG_RS00040

11. Urocanase, EC 4.2.1.49
   H2O + Urocanate => 4-Imidazolone-5-propanoate  (cytosol)
   Genes: SAAG_RS11835

12. Imidazolonepropionase, EC 3.5.2.7
   4-Imidazolone-5-propanoate + H2O => N-Formimidoyl-L-glutamate + H+  (cytosol)
   Genes: SAAG_RS11830

13. formimidoylglutamase, EC 3.5.3.8
   N-Formimidoyl-L-glutamate + H2O + H+ => Formamide + L-glutamate  (cytosol)
   Genes: SAAG_RS11850

14. L-histidinol:NAD+ oxidoreductase
   L-Histidinol + NAD+ <=> H+ + L-Histidinal + NADH  (cytosol)
   Genes: SAAG_RS13720

15. L-histidinal:NAD+ oxidoreductase
   H2O + L-Histidinal + NAD+ => 2 H+ + L-histidine + NADH  (cytosol)
   Genes: SAAG_RS13720

16. Imidazole Acetaldeyde Dehydrogenase, EC 1.2.1.3
   H2O + imidazole-4-acetaldehyde + NAD+ => 2 H+ + imidazol-4-ylacetate + NADH  (cytosol)
   Genes: SAAG_RS10750 or SAAG_RS09720

17. iad[c] amidohydrolase, EC 3.5.1.4
   H2O + Indole-3-acetamide => indole-3-acetate + Ammonium  (cytosol)
   Genes: SAAG_RS10225

Genes: 585143.3.192_2.peg, SAAG_RS11850, SAAG_RS00040, 585143.3.190_15.peg, SAAG_RS13720, 585143.3.188_9.peg, 585143.3.189_9.peg, 585143.3.186_7.peg, 585143.3.187_8.peg, SAAG_RS10750, SAAG_RS09720, SAAG_RS10225, SAAG_RS11830, 585143.3.183_5_4.peg, 585143.3.185_6.peg, SAAG_RS11835

Subsystem: Histidine metabolism